# Exopolysaccharide biosynthesis - Rhodopseudomonas palustris BisA53
KEGG pathway rpe00543
Organism: Rhodopseudomonas palustris BisA53 (Prokaryotes > Bacteria > Alphaproteobacteria > Rhodopseudomonas)
Projected from a reference pathway through KEGG orthologs, so not all of it need apply to this organism.
Class: Metabolism > Glycan biosynthesis and metabolism

[Genes]
  RPE_1116: membrane bound O-acyl transferase, MBOAT family protein [K19294]
  RPE_4259: membrane bound O-acyl transferase, MBOAT family protein [K19294]
  RPE_2312: serine O-acetyltransferase [K00640; EC 2.3.1.30]
  RPE_3185: serine O-acetyltransferase [K00640; EC 2.3.1.30]
  RPE_1114: acyltransferase 3 [K16568]
